One subsystem of filtered-Reactions.tbl (DriesClose/Validation-PaRMMoSaHN), a genome-scale metabolic model of an organism or community that the file does not name: 4 reactions and 2 genes.

1. D-Ribose 1,5-phosphomutase, EC 5.4.2.7, 2.7.5.6
   Ribose 1-phosphate ⇌ ribose-5-phosphate  (cytosol)
   Genes: MAHDIM_05740

2. 2-Deoxy-D-ribose 1-phosphate 1,5-phosphomutase, EC 5.4.2.7, 2.7.5.6
   deoxyribose-1-phosphate ⇌ deoxyribose-5-phosphate  (cytosol)
   Genes: MAHDIM_05740

3. 2-deoxy-D-ribose-5-phosphate acetaldehyde-lyase (D-glyceraldehyde-3-phosphate-forming), EC 4.1.2.4
   deoxyribose-5-phosphate ⇌ Acetaldehyde + Glyceraldehyde3-phosphate  (cytosol)
   Genes: MAHDIM_07840

4. D-Ribose 1,5-phosphomutase, EC 5.4.2.7, 2.7.5.6
   Ribose 1-phosphate ⇌ alpha-D-Ribose 5-phosphate  (cytosol)
   Genes: MAHDIM_05740

Genes: MAHDIM_05740, MAHDIM_07840

Subsystem: 2'-deoxy-alpha-D-ribose 1-phosphate degradation